De Novo Triacylglycerol Biosynthesis TG(18:2(9Z,12Z)/20:0/20:4(5Z,8Z,11Z,14Z)) (SMP0066709, PW067719)

Organism: Mus musculus
Category: Metabolic

Summary
A triglyceride (TG, triacylglycerol, TAG, or triacylglyceride) is an ester derived from glycerol and three fatty acids. Triglycerides are the main constituents of body fat in humans and other animals, as well as vegetable fat. They are also present in the blood to enable the bidirectional transference of adipose fat and blood glucose from the liver, and are a major component of human skin oils (Wikipedia). De novo biosynthesis of triglycerides is also known as the phosphatidic acid pathway, and it is mainly associated with the liver and adipose tissue. All membrane-localized enzymes are coloured dark green in the image. First, dihydroxyacetone phosphate (or glycerone phosphate) from glycolysis is used by the cytosolic enzyme glycerol-3-phosphate dehydrogenase [NAD(+)] to synthesize sn-glycerol 3-phosphate. Second, the mitochondrial outer membrane enzyme glycerol-3-phosphate acyltransferase esterifies an acyl-group to the sn-1 position of sn-glycerol 3-phosphate to form 1-acyl-sn-glycerol 3-phosphate (lysophosphatidic acid or LPA). The next three steps are localized to the endoplasmic reticulum membrane. The enzyme 1-acyl-sn-glycerol-3-phosphate acyltransferase converts LPA into phosphatidic acid (1,2-diacyl-sn-glycerol 3-phosphate) by esterifying an acyl-group to the sn-2 position of the glycerol backbone. Next, magnesium-dependent phosphatidate phosphatase catalyzes the conversion of phosphatidic acid into diacylglycerol. Last, the enzyme diacylglycerol O-acyltransferase synthesizes triacylglycerol from diacylglycerol and a fatty acyl-CoA.

Reactions
1. NADH + Dihydroxyacetone phosphate + Hydrogen Ion => NAD + Glycerol 3-phosphate; enzyme: Glycerol-3-phosphate dehydrogenase [NAD(+)], cytoplasmic (Gpd1)
2. Linoleoyl-CoA + Glycerol 3-phosphate => Coenzyme A + LPA(18:2(9Z,12Z)/0:0); enzyme: Glycerol-3-phosphate acyltransferase 1, mitochondrial (Gpam)
3. Transport: LPA(18:2(9Z,12Z)/0:0) [Mitochondrial Outer Membrane] => LPA(18:2(9Z,12Z)/0:0) [Endoplasmic Reticulum Membrane]
4. Eicosanoyl-CoA + LPA(18:2(9Z,12Z)/0:0) => Coenzyme A + PA(18:2(9Z,12Z)/20:0); enzyme: 1-acyl-sn-glycerol-3-phosphate acyltransferase beta (Agpat2)
5. PA(18:2(9Z,12Z)/20:0) + Water => DG(18:2(9Z,12Z)/20:0/0:0) + Phosphate; enzyme: Phosphatidate phosphatase LPIN1 (Lpin1)
6. Arachidonyl-CoA + DG(18:2(9Z,12Z)/20:0/0:0) => Coenzyme A + TG(18:2(9Z,12Z)/20:0/20:4(5Z,8Z,11Z,14Z))[iso6]; enzyme: Diacylglycerol O-acyltransferase 1 (Dgat1)

Linked pathways
Glycolysis via Dihydroxyacetone phosphate

Proteins
Diacylglycerol O-acyltransferase 1 (Dgat1, Q9Z2A7); Glycerol-3-phosphate acyltransferase 1, mitochondrial (Gpam, Q61586); Phosphatidate phosphatase LPIN1 (Lpin1, Q91ZP3); 1-acyl-sn-glycerol-3-phosphate acyltransferase beta (Agpat2, Q8K3K7); Glycerol-3-phosphate dehydrogenase [NAD(+)], cytoplasmic (Gpd1, P13707)

Metabolites
Arachidonyl-CoA; Coenzyme A; DG(18:2(9Z,12Z)/20:0/0:0); Dihydroxyacetone phosphate; Eicosanoyl-CoA; Glycerol 3-phosphate; Hydrogen Ion; LPA(18:2(9Z,12Z)/0:0); Linoleoyl-CoA; NAD; NADH; PA(18:2(9Z,12Z)/20:0); Phosphate; TG(18:2(9Z,12Z)/20:0/20:4(5Z,8Z,11Z,14Z))[iso6]; Water